. (ModelSEED/MicrobiomeNotebooks): Glycine, serine and threonine metabolism
Organism: Lachnospira eligens ATCC 27750
16 reactions and 20 genes.
The model file names no subsystems; reactions are grouped by the subsystem or pathway that their identifiers have in BiGG, VMH, KEGG or MetaCyc, so a group may be only a fragment of its pathway.

reaction | equation | compartment | EC | gene rule | PMID
ATP:L-aspartate 4-phosphotransferase | ATP + L-Aspartate <-> ADP + 4-Phospho-L-aspartate | cytosol | 2.7.2.4 | OIBLLI_05500 | -
L-Aspartate-4-semialdehyde:NADP+ oxidoreductase (phosphorylating) | NADPH + H+ + 4-Phospho-L-aspartate -> NADP + Phosphate + L-Aspartate4-semialdehyde | cytosol | 1.2.1.11 | OIBLLI_01190 | -
L-Homoserine:NAD+ oxidoreductase | NAD + L-Homoserine <-> NADH + H+ + L-Aspartate4-semialdehyde | cytosol | 1.1.1.3 | OIBLLI_00255 or OIBLLI_05505 | -
L-Homoserine:NADP+ oxidoreductase | NADP + L-Homoserine <-> NADPH + H+ + L-Aspartate4-semialdehyde | cytosol | 1.1.1.3 | OIBLLI_00255 or OIBLLI_05505 | -
5,10-Methylenetetrahydrofolate:glycine hydroxymethyltransferase | H2O + Glycine + 5-10-Methylenetetrahydrofolate <-> L-Serine + Tetrahydrofolate | cytosol | 2.1.2.1 | OIBLLI_04475 | -
L-serine ammonia-lyase | L-Serine -> NH3 + Pyruvate | cytosol | 4.2.1.13, 4.3.1.17, 4.3.1.19 | OIBLLI_02170 or (OIBLLI_12215 and OIBLLI_12220) | -
L-serine hydro-lyase [adding 1-C-(indol-3-yl)glycerol 3-phosphate; L-tryptophan and glyceraldehyde-3-phosphate-forming] | L-Serine + Indoleglycerol phosphate -> H2O + L-Tryptophan + Glyceraldehyde3-phosphate | cytosol | 4.2.1.20 | OIBLLI_00920 and OIBLLI_00925 | -
D-Glycerate:NADP+ 2-oxidoreductase | NADP + Glycerate <-> NADPH + H+ + Hydroxypyruvate | cytosol | 1.1.1.79, 1.1.1.81 | OIBLLI_01120 | -
D-Glycerate:NAD+ 2-oxidoreductase | NAD + Glycerate <-> NADH + H+ + Hydroxypyruvate | cytosol | 1.1.1.26, 1.1.1.29, 1.1.1.81 | OIBLLI_01120 | -
ATP:L-homoserine O-phosphotransferase | ATP + L-Homoserine -> ADP + H+ + O-Phospho-L-homoserine | cytosol | 2.7.1.39 | OIBLLI_04465 or OIBLLI_11270 | -
O-phospho-L-homoserine phosphate-lyase (adding water;L-threonine-forming) | H2O + O-Phospho-L-homoserine -> Phosphate + L-Threonine | cytosol | 4.2.3.1, 4.2.99.2 | OIBLLI_00620 | -
L-threonine ammonia-lyase (2-oxobutanoate-forming) | L-Threonine -> NH3 + 2-Oxobutyrate | cytosol | 4.3.1.19 | OIBLLI_02170 | -
O-phospho-L-serine phosphohydrolase | H2O + phosphoserine -> Phosphate + L-Serine | cytosol | 3.1.3.3 | OIBLLI_11270 | -
3-Phospho-D-glycerate:NAD+ 2-oxidoreductase | NAD + 3-Phosphoglycerate <-> NADH + H+ + 3-Phosphonooxypyruvate | cytosol | 1.1.1.95 | OIBLLI_03595 or OIBLLI_07015 | -
3-Phosphoserine:2-oxoglutarate aminotransferase | 2-Oxoglutarate + phosphoserine <-> L-Glutamate + 3-Phosphonooxypyruvate | cytosol | 2.6.1.52 | OIBLLI_03600 | -
choline dehydrogenase | NAD + Choline <-> NADH + H+ + Betaine aldehyde | cytosol | 1.1.1.1 | OIBLLI_00005 or OIBLLI_05225 or OIBLLI_07380 | -